Exchange and demand reactions in an organism or community that the file does not name
Subsystem of SRR9274601.asm1 (Gibbons-Lab/2021_microbiome_course_data), a genome-scale metabolic model of an organism or community that the file does not name. It holds 279 reactions.

Boundary reactions, cytosol, leaves the system: P-Cresol; 4-Hydroxy-benzyl alcohol; S-Adenosyl-4-methylthio-2-oxobutanoate; Lipoate (protein bound); Siroheme.
Boundary reactions, extracellular space, both ways: (S)-Propane-1,2-diol; 2,5-diketo-D-gluconate; 2-Dehydro-D-gluconate; N 2 methyl 3 5 dinitrophenyl 4 methyl 3 5 dinitroaniline; 2 methyl butanoic acid; 2 methylpropanoic acid; 2-Phosphoglycolate; N N bis 3 5 dinitrotolyl amine; 3 AMP; 3 CMP; Guanosine 3 phosphate; 3-Methylbutanoic acid; 3 methylbutanoic acid; 3 UMP; 4-Amino-5-hydroxymethyl-2-methylpyrimidine; 4-Hydroxybenzaldehyde; 4-Hydroxybenzoate; 4-Hydroxyphenylacetate; Trans 4 Hydroxy L proline; 4 Oxopentanoate; 5-Dehydro-D-gluconate; 5'-deoxyribose; 5-Methylthio-D-ribose; L-alanine-D-glutamate; L-alanine-L-glutamate; Alpha L Arabinan; L-Cysteate; 3 hydroxyheptanoic acid; 3 Hydroxy 7 phenylheptanoic acid; 3 Hydroxy 6 phenylhexanoic acid; 3 Hydroxy 8 phenyloctanoic acid; 3 Hydroxy 5 phenylpentanoic acic; 4-aminobenzoate-glutamate; Acetate; Acetaldehyde; N-Acetyl-D-glucosamine; R Acetoin; Acetamide; Adenine; Ala L asp L; Ala L glu L; Ala-L-Thr-L; D-Alanine; L-Alanine; Ala-Gln; Ala-His; Ala-Leu; L-alanylglycine; N-Acetyl-D-glucosamine(anhydrous)N-Acetylmuramic acid; L-Arabinose; Alpha-L-Arabinan (3 subunits); L-Arginine; L-Asparagine; Arsenate; L-Aspartate; Biotin; Butyrate (n-C4:0); Benzoate; Calcium; L-Carnosine; Cellobiose; Cys Gly; Choline; Choline sulfate; Citrate; Chloride; Carboxymycobactin T (R=8 carbon, final carbon is carboxyl group); CO2; Carbon monoxide; Coenzyme A; Co2+; L-Carnitine; Copper; Hydrogen cyanide; L-Cysteine; 2,3-dihydroxybenzoate; DAMP; Decanoate (n-C10:0); DCMP; DGMP; DIMP C10H12N4O7P; Dimmer of D mannuronate; Deoxyribose; DTMP; DUMP; 1-deoxy-D-xylulose; Enterochelin; Ethanol; Formaldehyde; Fe2+; Iron (Fe3+); Fe(III)dicitrate; 2-3-dihydroxybenzoylserine trimer-Fe-III; Ferrypyoverdine P putida KT2440 specific; Fe-enterobactin; Folate; Formate; D-Fructose; L-Fucose; Fumarate; Sn-Glycero-3-phosphocholine; Glycerophosphoglycerol; Glycerophosphoserine; Beta D-Galactose; D-Galactose; D-Galactarate; D-Galactonate; D Galactarate; Galactomannan(n=4 repeat units mannose, alpha-1,4 man); Galactomannan(n=6 repeat units mannose, alpha-1,4 man); Galactitol; D-Galacturonate; Glycolaldehyde; D-Glucose; Glucomannan (n=4 repeat units, glc beta-1,4 man); Glucomannan (n=6 repeat units, glc beta-1,4 man); D-Gluconate; D-Glucuronate; L-Glutamine; L-Glutamate; Beta-1,3/1,4-glucan (Barley, n=4, Glc beta1->3,4 Glc); Beta-1,3/1,4-glucan (Barley, n=6, Glc beta1->3,4 Glc); Gly asn L; Gly asp L; Gly-Cys; Glycine; Gly-Gln; Gly glu L; Gly-Leu; Gly-Met; Gly-Phe; Gly pro L C7H12N2O3; Gly-Tyr; D-Glyceraldehyde; Glycine betaine; Glycerol 2-phosphate; Glycerol 3-phosphate; Glycerol; Glycolate; Glycine-glycine-glutamine tripeptide; Oxidized glutathione; Reduced glutathione; Guanine; Hydrogen; Hydrogen peroxide; H2O; Hydrogen sulfide; H+; Hydroxylamine; Bicarbonate.
Boundary reactions, extracellular space, both ways: L-Histidine; Heptanoate; Hexanoate (n-C6:0); Hypoxanthine; Isobutyrate; Isobutanol; L-Isoleucine; Indole; Myo-Inositol; Iron bound extracellular staphyloferrin A; Iron bound extracellular staphyloferrin B; Potassium; D-Lactate; L-Lactate; Lactose; L-Leucine; Lipoate; Laminaribiose; L-Lysine; Lysine-glutamine-glycine tripeptide; L-Lyxose; M-Xylene; D-Malate; L-Malate; Maltose; Maltohexaose; D-Mannose; Mannotetraose; Methanol; Met L ala L C8H16N2O3S; D-Methionine; L-Methionine; 1-O-methyl-Beta-D-glucuronate; L methionine R oxide; L Methionine S oxide; Magnesium; Manganese; Molybdate; Methanesulfonate; Nitrogen; Ammonium; Nitrite; Nitrate; Nitric oxide; O2; Octadecenoate (n-C18:1); Octanoate (n-C8:0); Ornithine; Oxalate; P-methyltoluene; Phenylacetaldehyde; Phenethylamine; L-Phenylalanine; 7 Phenylheptanoic acid; 6 Phenylhexanoic acid; Protoheme; 8 Phenyloctanoic acid; 5 phenylvaleric acid; Phosphate; Pimelate; (R)-Pantothenate; Propionate (n-C3:0); Propanoyl phosphate; Diphosphate; 1-Propanol; L-Proline; L-Prolinylglycine; O-Phospho-L-serine; Pentanoate; Putrescine; Pyoverdine P putida specific; Pyruvate; Alpha-D-Ribose 5-phosphate; Raffinose; D-Ribose; Riboflavin C17H20N4O6; L-Rhamnose; Sulfur; Salicylate; Salmochelin-S4; Salmochelin-S4-Fe-III; D-Sorbitol; Selenate; D-Serine; L-Serine; Serine-glutamine-glycine tripeptide; Siroheme; Selenite; Sulfite; Sulfate; Spermidine; Staphyloferrin A; Staphyloferrin B; Succinate; Sucrose; D-tartrate; Taurine; Thiocyanate; Thiamin; L-Threonine; L-Threonine O-3-phosphate; Thymine; Trimmer of D mannuronate; 2 4 6 Trinitrotoluene; Toluene; Trehalose; L-Tryptophan; Thiosulfate; L-Tyrosine; Undecaprenyl diphosphate; Undecaprenyl phosphate; UDPglucose; Uracil; Urate; Urea; L-Valine; Xanthine; Xanthosine 5'-phosphate; Xylotriose; D-Xylose; Xylan (4 backbone units, 1 glcur side chain); Xylan (8 backbone units, 2 glcur side chain); Xylobiose; Zinc.